Phenylalanine, tyrosine and tryptophan biosynthesis - Streptomyces sp. ID38640
KEGG pathway stid00400
Organism: Streptomyces sp. ID38640 (Prokaryotes > Bacteria > Actinomycetota > Streptomyces)
Derived from the reference map by orthology, which does not show that the pathway is active here.
Only part of this genome's gene assignments is listed here.
Class: Metabolism > Amino acid metabolism

Phenylalanine biosynthesis, chorismate => phenylpyruvate => phenylalanine (module M00024, partly present):
Step 1: Chorismate <=> Prephenate (R01715, EC 5.4.99.5). Catalysed by chorismate mutase: aroH (G7Z12_29085).
Step 2: Prephenate => Phenylpyruvate. Prephenate <=> Phenylpyruvate + H2O + CO2 (R01373, EC 4.2.1.51). Catalysed by prephenate dehydratase: pheA (G7Z12_17825).
Step 3: Phenylpyruvate <=> L-Phenylalanine. L-Phenylalanine + 2-Oxoglutarate <=> Phenylpyruvate + L-Glutamate (R00694, EC 2.6.1.1). Catalysed by aspartate aminotransferase: G7Z12_19215.

Further reactions:
3-Dehydroquinate <=> 3-Dehydroshikimate. 3-Dehydroquinate <=> 3-Dehydroshikimate + H2O (R03084, EC 4.2.1.10). Catalysed by 3-dehydroquinate dehydratase II: aroQ (G7Z12_30885).
Shikimate 3-phosphate <=> 5-O-(1-Carboxyvinyl)-3-phosphoshikimate. Phosphoenolpyruvate + Shikimate 3-phosphate <=> Orthophosphate + 5-O-(1-Carboxyvinyl)-3-phosphoshikimate (R03460, EC 2.5.1.19). Catalysed by 3-phosphoshikimate 1-carboxyvinyltransferase: aroA (G7Z12_12080).
5-O-(1-Carboxyvinyl)-3-phosphoshikimate => Chorismate. 5-O-(1-Carboxyvinyl)-3-phosphoshikimate <=> Chorismate + Orthophosphate (R01714, EC 4.2.3.5). Catalysed by chorismate synthase: aroC (G7Z12_30870).
N-(5-Phospho-D-ribosyl)anthranilate <=> 1-(2-Carboxyphenylamino)-1-deoxy-D-ribulose 5-phosphate (R03509, EC 5.3.1.24). Catalysed by phosphoribosyl isomerase A: priA (G7Z12_27710).
3-(4-Hydroxyphenyl)pyruvate <=> L-Tyrosine. L-Tyrosine + 2-Oxoglutarate <=> 3-(4-Hydroxyphenyl)pyruvate + L-Glutamate (R00734, EC 2.6.1.1). Catalysed by aspartate aminotransferase: G7Z12_19215.
L-Arogenate => L-Phenylalanine. L-Arogenate <=> L-Phenylalanine + H2O + CO2 (R00691, EC 4.2.1.51). Catalysed by prephenate dehydratase: pheA.
